Pathway: Biosynthesis of amino acids - Bacillus sp. BD59S
KEGG pathway babd01230
Organism: Bacillus sp. BD59S (Prokaryotes > Bacteria > Bacilli > Bacillus)
Genes are placed on KEGG's reference pathway by orthology. The organism may not use every step.
Only part of this genome's gene assignments is listed here.
Class: Pathway map

[Valine/isoleucine biosynthesis, pyruvate => valine / 2-oxobutanoate => isoleucine (module M00019, complete in this genome)]
(1) Pyruvate => (S)-2-Acetolactate. (S)-2-Acetolactate + CO2 <=> 2 Pyruvate (R00226, EC 2.2.1.6). Catalysed by acetolactate synthase I/III small subunit: ilvN (EKQ63_08655).
(2) (S)-2-Acetolactate <=> 3-Hydroxy-3-methyl-2-oxobutanoic acid (R05071, EC 1.1.1.86). Catalysed by ketol-acid reductoisomerase: ilvC (EKQ63_08660), ilvC (EKQ63_10595).
(3) 3-Hydroxy-3-methyl-2-oxobutanoic acid => (R)-2,3-Dihydroxy-3-methylbutanoate. (R)-2,3-Dihydroxy-3-methylbutanoate + NADP+ <=> 3-Hydroxy-3-methyl-2-oxobutanoic acid + NADPH + H+ (R04440, EC 1.1.1.86). Catalysed by ketol-acid reductoisomerase: ilvC.
  Alternative to steps 2-3: (S)-2-Acetolactate => (R)-2,3-Dihydroxy-3-methylbutanoate. (R)-2,3-Dihydroxy-3-methylbutanoate + NADP+ <=> (S)-2-Acetolactate + NADPH + H+ (R04439, EC 1.1.1.86). Catalysed by ketol-acid reductoisomerase: ilvC.
(4) (R)-2,3-Dihydroxy-3-methylbutanoate => 3-Methyl-2-oxobutanoic acid. (R)-2,3-Dihydroxy-3-methylbutanoate <=> 3-Methyl-2-oxobutanoic acid + H2O (R04441, EC 4.2.1.9). Catalysed by dihydroxy-acid dehydratase: ilvD (EKQ63_10600).
(5) 3-Methyl-2-oxobutanoic acid <=> L-Valine. L-Valine + 2-Oxoglutarate <=> 3-Methyl-2-oxobutanoic acid + L-Glutamate (R01214, EC 2.6.1.42). Catalysed by branched-chain amino acid aminotransferase: ilvE (EKQ63_08645), ilvE (EKQ63_10580).
(6) New starting compound: 2-Oxobutanoate => (S)-2-Aceto-2-hydroxybutanoate. Pyruvate + 2-Oxobutanoate <=> (S)-2-Aceto-2-hydroxybutanoate + CO2 (R08648, EC 2.2.1.6). Catalysed by acetolactate synthase I/III small subunit: ilvN.
(7) (S)-2-Aceto-2-hydroxybutanoate <=> (R)-3-Hydroxy-3-methyl-2-oxopentanoate (R05069, EC 1.1.1.86). Catalysed by ketol-acid reductoisomerase: ilvC.
(8) (R)-3-Hydroxy-3-methyl-2-oxopentanoate => (R)-2,3-Dihydroxy-3-methylpentanoate. (R)-2,3-Dihydroxy-3-methylpentanoate + NADP+ <=> (R)-3-Hydroxy-3-methyl-2-oxopentanoate + NADPH + H+ (R05068, EC 1.1.1.86). Catalysed by ketol-acid reductoisomerase: ilvC.
(9) (R)-2,3-Dihydroxy-3-methylpentanoate => (S)-3-Methyl-2-oxopentanoic acid. (R)-2,3-Dihydroxy-3-methylpentanoate <=> (S)-3-Methyl-2-oxopentanoic acid + H2O (R05070, EC 4.2.1.9). Catalysed by dihydroxy-acid dehydratase: ilvD.
(10) (S)-3-Methyl-2-oxopentanoic acid <=> L-Isoleucine. L-Isoleucine + 2-Oxoglutarate <=> (S)-3-Methyl-2-oxopentanoic acid + L-Glutamate (R02199, EC 2.6.1.42). Catalysed by branched-chain amino acid aminotransferase: ilvE.

[Tryptophan biosynthesis, chorismate => tryptophan (module M00023, complete in this genome)]
(1) Chorismate => Anthranilate. Chorismate + Ammonia <=> Anthranilate + Pyruvate + H2O (R00985, EC 4.1.3.27). Catalysed by anthranilate synthase component I: trpE (EKQ63_07875). Alternatively: Chorismate + L-Glutamine <=> Anthranilate + Pyruvate + L-Glutamate (R00986, EC 4.1.3.27). Catalysed by anthranilate synthase component I: trpE.
(2) Anthranilate => N-(5-Phospho-D-ribosyl)anthranilate. Reaction R01073.
(3) N-(5-Phospho-D-ribosyl)anthranilate => 1-(2-Carboxyphenylamino)-1-deoxy-D-ribulose 5-phosphate. Reaction R03509.
(4) 1-(2-Carboxyphenylamino)-1-deoxy-D-ribulose 5-phosphate => Indoleglycerol phosphate. Reaction R03508.
(5) Indoleglycerol phosphate => L-Tryptophan. L-Serine + Indoleglycerol phosphate <=> L-Tryptophan + D-Glyceraldehyde 3-phosphate + H2O (R02722, EC 4.2.1.20). Catalysed by tryptophan synthase alpha chain: trpA (EKQ63_07905).

[Pentose phosphate pathway, non-oxidative phase, fructose-6P => ribose-5P (module M00007, complete in this genome)]
(1) D-Fructose 6-phosphate + D-Glyceraldehyde 3-phosphate <=> D-Erythrose 4-phosphate + D-Xylulose 5-phosphate (R01067, EC 2.2.1.1). Catalysed by transketolase: tkt (EKQ63_17665), tkt (EKQ63_19370).
(2) D-Erythrose 4-phosphate + D-Fructose 6-phosphate <=> Sedoheptulose 7-phosphate + D-Glyceraldehyde 3-phosphate. Reaction R08575.
(3) Sedoheptulose 7-phosphate + D-Glyceraldehyde 3-phosphate <=> D-Ribose 5-phosphate + D-Xylulose 5-phosphate (R01641, EC 2.2.1.1). Catalysed by transketolase: tkt.
(4) D-Xylulose 5-phosphate <=> D-Ribulose 5-phosphate. Reaction R01529.
(5) D-Ribulose 5-phosphate <=> D-Ribose 5-phosphate. D-Ribose 5-phosphate <=> D-Ribulose 5-phosphate (R01056, EC 5.3.1.6). Catalysed by ribose 5-phosphate isomerase A: rpiA (EKQ63_14785); ribose 5-phosphate isomerase B: rpiB (EKQ63_28050).

[Arginine biosynthesis, ornithine => arginine (module M00844, complete in this genome)]
(1) Carbamoyl phosphate + L-Ornithine => L-Citrulline. Carbamoyl phosphate + L-Ornithine <=> Orthophosphate + L-Citrulline (R01398, EC 2.1.3.3). Catalysed by ornithine carbamoyltransferase: argF (EKQ63_03775), argF (EKQ63_21915).
(2) L-Citrulline + L-Aspartate => N-(L-Arginino)succinate. ATP + L-Citrulline + L-Aspartate <=> AMP + Diphosphate + N-(L-Arginino)succinate (R01954, EC 6.3.4.5). Catalysed by argininosuccinate synthase: EKQ63_24630.
(3) N-(L-Arginino)succinate => L-Arginine + Fumarate. N-(L-Arginino)succinate <=> Fumarate + L-Arginine (R01086, EC 4.3.2.1). Catalysed by argininosuccinate lyase: argH (EKQ63_18630), argH (EKQ63_24625).

[Cysteine biosynthesis, serine => cysteine (module M00021, complete in this genome)]
(1) L-Serine => O-Acetyl-L-serine. L-Serine + Acetyl-CoA <=> O-Acetyl-L-serine + CoA (R00586, EC 2.3.1.30). Catalysed by serine O-acetyltransferase: cysE (EKQ63_02270).
(2) O-Acetyl-L-serine + Hydrogen sulfide => L-Cysteine. O-Acetyl-L-serine + Hydrogen sulfide <=> L-Cysteine + Acetate (R00897, EC 2.5.1.47). Catalysed by cysteine synthase: cysK (EKQ63_02160), cysK (EKQ63_10525).

[Isoleucine biosynthesis, pyruvate => 2-oxobutanoate (module M00535, partly present)]
(1) Pyruvate => (R)-2-Methylmalate. Reaction R07399.
(2) (R)-2-Methylmalate => 2-Methylmaleate. (R)-2-Methylmalate <=> 2-Methylmaleate + H2O (R03896, EC 4.2.1.35). Catalysed by 3-isopropylmalate/(R)-2-methylmalate dehydratase large subunit: leuC (EKQ63_08675); 3-isopropylmalate/(R)-2-methylmalate dehydratase small subunit: leuD (EKQ63_08680).
(3) 2-Methylmaleate => D-erythro-3-Methylmalate. 2-Methylmaleate + H2O <=> D-erythro-3-Methylmalate (R03898, EC 4.2.1.35). Catalysed by 3-isopropylmalate/(R)-2-methylmalate dehydratase large subunit: leuC; 3-isopropylmalate/(R)-2-methylmalate dehydratase small subunit: leuD.
(4) D-erythro-3-Methylmalate => 2-Oxobutanoate. 2-Oxobutanoate + CO2 + NADH + H+ <=> D-erythro-3-Methylmalate + NAD+ (R00994, EC 1.1.1.85). Catalysed by 3-isopropylmalate dehydrogenase: leuB (EKQ63_08670).

[Further reactions]
  2,3,4,5-Tetrahydrodipicolinate => N-Acetyl-L-2-amino-6-oxopimelate. 2,3,4,5-Tetrahydrodipicolinate + Acetyl-CoA + H2O <=> N-Acetyl-L-2-amino-6-oxopimelate + CoA (R04364, EC 2.3.1.89). Catalysed by tetrahydrodipicolinate N-acetyltransferase: dapD (EKQ63_21150).
  LL-2,6-Diaminoheptanedioate <=> meso-2,6-Diaminoheptanedioate (R02735, EC 5.1.1.7). Catalysed by diaminopimelate epimerase: EKQ63_26220.
  meso-2,6-Diaminoheptanedioate => L-Lysine. meso-2,6-Diaminoheptanedioate <=> L-Lysine + CO2 (R00451, EC 4.1.1.20). Catalysed by diaminopimelate decarboxylase: lysA (EKQ63_08760).
  N-Succinyl-LL-2,6-diaminoheptanedioate => LL-2,6-Diaminoheptanedioate. N-Succinyl-LL-2,6-diaminoheptanedioate + H2O <=> Succinate + LL-2,6-Diaminoheptanedioate (R02734, EC 3.5.1.18). Catalysed by succinyl-diaminopimelate desuccinylase: pepV (EKQ63_25020).
  L-Homoserine => O-Succinyl-L-homoserine. Succinyl-CoA + L-Homoserine <=> CoA + O-Succinyl-L-homoserine (R01777, EC 2.3.1.46). Catalysed by homoserine O-succinyltransferase/O-acetyltransferase: metA (EKQ63_28505).
  L-Cystathionine => L-Homocysteine. L-Cystathionine + H2O <=> L-Homocysteine + Ammonia + Pyruvate (R01286, EC 4.4.1.13). Catalysed by cysteine-S-conjugate beta-lyase: metC (EKQ63_22840).
  L-Homocysteine => L-Methionine. 5-Methyltetrahydrofolate + L-Homocysteine <=> Tetrahydrofolate + L-Methionine (R00946, EC 2.1.1.13). Catalysed by 5-methyltetrahydrofolate--homocysteine methyltransferase: metH (EKQ63_22825).
  N-Acetyl-L-glutamate => N-Acetyl-L-glutamate 5-phosphate. ATP + N-Acetyl-L-glutamate <=> ADP + N-Acetyl-L-glutamate 5-phosphate (R02649, EC 2.7.2.8). Catalysed by acetylglutamate kinase: argB (EKQ63_21925).
  Phosphoenolpyruvate + D-Erythrose 4-phosphate => 2-Dehydro-3-deoxy-D-arabino-heptonate 7-phosphate. Phosphoenolpyruvate + D-Erythrose 4-phosphate + H2O <=> 2-Dehydro-3-deoxy-D-arabino-heptonate 7-phosphate + Orthophosphate (R01826, EC 2.5.1.54). Catalysed by 3-deoxy-7-phosphoheptulonate synthase / chorismate mutase: aroF (EKQ63_15640).
  3-Dehydroquinate => 3-Dehydroshikimate. 3-Dehydroquinate <=> 3-Dehydroshikimate + H2O (R03084, EC 4.2.1.10). Catalysed by 3-dehydroquinate dehydratase II: aroQ (EKQ63_22275).
  Shikimate 3-phosphate => 5-O-(1-Carboxyvinyl)-3-phosphoshikimate. Phosphoenolpyruvate + Shikimate 3-phosphate <=> Orthophosphate + 5-O-(1-Carboxyvinyl)-3-phosphoshikimate (R03460, EC 2.5.1.19). Catalysed by 3-phosphoshikimate 1-carboxyvinyltransferase: aroA (EKQ63_15620).
  D-Glyceraldehyde 3-phosphate <=> 3-Phospho-D-glyceroyl phosphate. D-Glyceraldehyde 3-phosphate + Orthophosphate + NAD+ <=> 3-Phospho-D-glyceroyl phosphate + NADH + H+ (R01061, EC 1.2.1.12). Catalysed by glyceraldehyde 3-phosphate dehydrogenase (phosphorylating): gap (EKQ63_27130).
  L-Threonine => 2-Oxobutanoate. L-Threonine <=> 2-Oxobutanoate + Ammonia (R00996, EC 4.3.1.19). Catalysed by threonine dehydratase: ilvA (EKQ63_10605), tdcB (EKQ63_13300).
  L-Arginine => L-Ornithine + Urea. L-Arginine + H2O <=> L-Ornithine + Urea (R00551, EC 3.5.3.1). Catalysed by arginase: rocF (EKQ63_02655).
  O-Phospho-L-homoserine => L-Threonine. O-Phospho-L-homoserine + H2O <=> L-Threonine + Orthophosphate (R01466, EC 4.2.3.1). Catalysed by threonine synthase: thrC (EKQ63_11165).
  D-Fructose 6-phosphate <=> D-Fructose 1,6-bisphosphate. ATP + D-Fructose 6-phosphate <=> ADP + D-Fructose 1,6-bisphosphate (R00756, EC 2.7.1.11). Catalysed by 6-phosphofructokinase 1: EKQ63_24465.
  3-Phosphonooxypyruvate <=> O-Phospho-L-serine. O-Phospho-L-serine + 2-Oxoglutarate <=> 3-Phosphonooxypyruvate + L-Glutamate (R04173, EC 2.6.1.52). Catalysed by phosphoserine aminotransferase: serC (EKQ63_17150).
  Chorismate <=> Prephenate (R01715, EC 5.4.99.5). Catalysed by 3-deoxy-7-phosphoheptulonate synthase / chorismate mutase: aroF.
  Prephenate => Phenylpyruvate. Prephenate <=> Phenylpyruvate + H2O + CO2 (R01373, EC 4.2.1.51). Catalysed by prephenate dehydratase: pheA (EKQ63_23705).
  Oxaloacetate + Acetyl-CoA => Citrate. Citrate + CoA <=> Acetyl-CoA + H2O + Oxaloacetate (R00351, EC 2.3.3.1, 2.3.3.5). Catalysed by citrate synthase: mmgD (EKQ63_12745); 2-methylcitrate synthase: citZ (EKQ63_24435).
  L-Arogenate => L-Phenylalanine. L-Arogenate <=> L-Phenylalanine + H2O + CO2 (R00691, EC 4.2.1.51). Catalysed by prephenate dehydratase: pheA.
  5-Phospho-alpha-D-ribose 1-diphosphate => 1-(5-Phospho-D-ribosyl)-ATP. 1-(5-Phospho-D-ribosyl)-ATP + Diphosphate <=> ATP + 5-Phospho-alpha-D-ribose 1-diphosphate (R01071, EC 2.4.2.17). Catalysed by ATP phosphoribosyltransferase: EKQ63_08690; ATP phosphoribosyltransferase regulatory subunit: EKQ63_08685.
  1-(5-Phospho-D-ribosyl)-ATP => Phosphoribosyl-AMP. 1-(5-Phospho-D-ribosyl)-ATP + H2O <=> Phosphoribosyl-AMP + Diphosphate (R04035, EC 3.6.1.31). Catalysed by phosphoribosyl-ATP pyrophosphohydrolase: hisE (EKQ63_08725).
  Phosphoribosyl-AMP => 5-(5-Phospho-D-ribosylaminoformimino)-1-(5-phosphoribosyl)-imidazole-4-carboxamide. Phosphoribosyl-AMP + H2O <=> 5-(5-Phospho-D-ribosylaminoformimino)-1-(5-phosphoribosyl)-imidazole-4-carboxamide (R04037, EC 3.5.4.19). Catalysed by phosphoribosyl-AMP cyclohydrolase: hisI (EKQ63_08720).
  Pyruvate => Oxaloacetate. ATP + Pyruvate + HCO3- <=> ADP + Orthophosphate + Oxaloacetate (R00344, EC 6.4.1.1). Catalysed by pyruvate carboxylase: pyc (EKQ63_20965).
  alpha-Isopropylmalate => (2R,3S)-3-Isopropylmalate. (2R,3S)-3-Isopropylmalate <=> alpha-Isopropylmalate (R10170, EC 4.2.1.33). Catalysed by 3-isopropylmalate/(R)-2-methylmalate dehydratase large subunit: leuC; 3-isopropylmalate/(R)-2-methylmalate dehydratase small subunit: leuD.
  (2R,3S)-3-Isopropylmalate => 4-Methyl-2-oxopentanoate. (2R,3S)-3-Isopropylmalate + NAD+ <=> 4-Methyl-2-oxopentanoate + CO2 + NADH + H+ (R10052, EC 1.1.1.85). Catalysed by 3-isopropylmalate dehydrogenase: leuB.
  L-Aspartate => L-Asparagine. ATP + L-Aspartate + L-Glutamine + H2O <=> AMP + Diphosphate + L-Asparagine + L-Glutamate (R00578, EC 6.3.5.4). Catalysed by asparagine synthase (glutamine-hydrolysing): asnB (EKQ63_07425), asnB (EKQ63_10150), asnB (EKQ63_12305), asnB (EKQ63_29060).
  L-Glutamate => L-Glutamine. ATP + L-Glutamate + Ammonia <=> ADP + Orthophosphate + L-Glutamine (R00253, EC 6.3.1.2). Catalysed by glutamine synthetase: glnA (EKQ63_19750).
  Glycine <=> L-Serine. 5,10-Methylenetetrahydrofolate + Glycine + H2O <=> Tetrahydrofolate + L-Serine (R00945, EC 2.1.2.1). Catalysed by glycine hydroxymethyltransferase: glyA (EKQ63_28040).
  L-Serine => Pyruvate. L-Serine <=> Pyruvate + Ammonia (R00220, EC 4.3.1.19). Catalysed by threonine dehydratase: ilvA, tdcB.
  O-Phospho-L-serine => L-Cysteine. O-Phospho-L-serine + Hydrogen sulfide <=> L-Cysteine + Orthophosphate (R07274, EC 2.5.1.47). Catalysed by cysteine synthase: cysK.
  L-Histidinol => L-Histidine. L-Histidinol + 2 NAD+ + H2O <=> L-Histidine + 2 NADH + 2 H+ (R01158, EC 1.1.1.23). Catalysed by histidinol dehydrogenase: hisD (EKQ63_08695).
  L-Leucine <=> 4-Methyl-2-oxopentanoate. L-Leucine + 2-Oxoglutarate <=> 4-Methyl-2-oxopentanoate + L-Glutamate (R01090, EC 2.6.1.42). Catalysed by branched-chain amino acid aminotransferase: ilvE.

[Modules complete in this genome]
  Lysine biosynthesis, DAP aminotransferase pathway, aspartate => lysine (M00527)
  Valine/isoleucine biosynthesis, pyruvate => valine / 2-oxobutanoate => isoleucine (M00019)
  Cysteine biosynthesis, serine => cysteine (M00021)
  Shikimate pathway, phosphoenolpyruvate + erythrose-4P => chorismate (M00022)
  Tryptophan biosynthesis, chorismate => tryptophan (M00023)
  Histidine biosynthesis, PRPP => histidine (M00026)
  Citrate cycle, first carbon oxidation, oxaloacetate => 2-oxoglutarate (M00010)
  Glycolysis, core module involving three-carbon compounds (M00002)
  Lysine biosynthesis, acetyl-DAP pathway, aspartate => lysine (M00525)
  Pentose phosphate pathway, non-oxidative phase, fructose-6P => ribose-5P (M00007)
  Isoleucine biosynthesis, threonine => 2-oxobutanoate => isoleucine (M00570)
  Leucine biosynthesis, 2-oxoisovalerate => 2-oxoisocaproate (M00432)
  Arginine biosynthesis, ornithine => arginine (M00844)
